# Cardiolipin Biosynthesis CL(18:1(11Z)/18:3(9Z,12Z,15Z)/18:3(9Z,12Z,15Z)/20:5(5Z,8Z,11Z,14Z,17Z)) (SMP0085174, PW086192)

Organism: Caenorhabditis elegans
Category: Metabolite Pathway / Metabolic

## Description
Cardiolipin (CL) is an important component of the inner mitochondrial membrane where it constitutes about 20% of the total lipid composition. It is essential for the optimal function of numerous enzymes that are involved in mitochondrial energy metabolism (Wikipedia). Cardiolipin biosynthesis occurs mainly in the mitochondria, but there also exists an alternative synthesis route for CDP-diacylglycerol that takes place in the endoplasmic reticulum. This second route may supplement this pathway. All membrane-localized enzymes are coloured dark green in the image. First, dihydroxyacetone phosphate (or glycerone phosphate) from glycolysis is used by the cytosolic enzyme glycerol-3-phosphate dehydrogenase [NAD(+)] to synthesize sn-glycerol 3-phosphate. Second, the mitochondrial outer membrane enzyme glycerol-3-phosphate acyltransferase esterifies an acyl-group to the sn-1 position of sn-glycerol 3-phosphate to form 1-acyl-sn-glycerol 3-phosphate (lysophosphatidic acid or LPA). Third, the enzyme 1-acyl-sn-glycerol-3-phosphate acyltransferase converts LPA into phosphatidic acid (PA or 1,2-diacyl-sn-glycerol 3-phosphate) by esterifying an acyl-group to the sn-2 position of the glycerol backbone. PA is then transferred to the inner mitochondrial membrane to continue cardiolipin synthesis. Fourth, magnesium-dependent phosphatidate cytidylyltransferase catalyzes the conversion of PA into CDP-diacylglycerol. Fifth, CDP-diacylglycerol--glycerol-3-phosphate 3-phosphatidyltransferase synthesizes phosphatidylglycerophosphate (PGP). Sixth, phosphatidylglycerophosphatase and protein-tyrosine phosphatase dephosphorylates PGP to form phosphatidylglycerol (PG). Last, cardiolipin synthase catalyzes the synthesis of cardiolipin by transferring a phosphatidyl group from a second CDP-diacylglycerol to PG.

## Reactions and transport
1. NADH + Dihydroxyacetone phosphate + Hydrogen Ion => NAD + Glycerol 3-phosphate; catalysed by Glycerol-3-phosphate dehydrogenase [NAD(+)], cytoplasmic (gpdh-2)
2. Glycerol 3-phosphate + cis-Vaccenoyl-CoA => Coenzyme A + LPA(18:1(11Z)/0:0); catalysed by Probable glycerol-3-phosphate acyltransferase, mitochondrial (acl-6)
3. alpha-Linolenoyl-CoA + LPA(18:1(11Z)/0:0) => Coenzyme A + PA(18:1(11Z)/18:3(9Z,12Z,15Z)); catalysed by Putative 1-acyl-sn-glycerol-3-phosphate acyltransferase acl-1 (acl-1)
4. Transport: PA(18:1(11Z)/18:3(9Z,12Z,15Z)) [Mitochondrial Outer Membrane] => PA(18:1(11Z)/18:3(9Z,12Z,15Z)) [Mitochondrial Inner Membrane]
5. Cytidine triphosphate + PA(18:1(11Z)/18:3(9Z,12Z,15Z)) => CDP-DG(18:1(11Z)/18:3(9Z,12Z,15Z)) + Pyrophosphate; catalysed by Phosphatidate cytidylyltransferase (cdgs-1); EC 2.7.7.41
6. CDP-DG(18:1(11Z)/18:3(9Z,12Z,15Z)) + Glycerol 3-phosphate => Cytidine monophosphate + PGP(18:1(11Z)/18:3(9Z,12Z,15Z)); catalysed by CDP-diacylglycerol--glycerol-3-phosphate 3-phosphatidyltransferase (pgs-1); EC 2.7.8.5
7. Water + PGP(18:1(11Z)/18:3(9Z,12Z,15Z)) => PG(18:1(11Z)/18:3(9Z,12Z,15Z)) + Phosphate; catalysed by Uncharacterized protein (F13D11.3)
8. PG(18:1(11Z)/18:3(9Z,12Z,15Z)) + CDP-DG(18:3(9Z,12Z,15Z)/20:5(5Z,8Z,11Z,14Z,17Z)) => Cytidine monophosphate + CL(18:1(11Z)/18:3(9Z,12Z,15Z)/18:3(9Z,12Z,15Z)/20:5(5Z,8Z,11Z,14Z,17Z)); catalysed by Probable cardiolipin synthase (CMP-forming) (crls-1)

## Linked pathways
Glycolysis via Dihydroxyacetone phosphate

## Proteins
Probable glycerol-3-phosphate dehydrogenase 2 (gpdh-2, P34517); Probable cardiolipin synthase (CMP-forming) (crls-1, O01916); Uncharacterized protein (F13D11.3, Q19388); CDP-diacylglycerol--glycerol-3-phosphate 3-phosphatidyltransferase (pgs-1, Q9BL79); Phosphatidate cytidylyltransferase (cdgs-1, P53439); Putative 1-acyl-sn-glycerol-3-phosphate acyltransferase acl-1 (acl-1, Q93841); Probable glycerol-3-phosphate acyltransferase, mitochondrial (acl-6, Q22949)

## Metabolites
CDP-DG(18:1(11Z)/18:3(9Z,12Z,15Z)); CDP-DG(18:3(9Z,12Z,15Z)/20:5(5Z,8Z,11Z,14Z,17Z)); CL(18:1(11Z)/18:3(9Z,12Z,15Z)/18:3(9Z,12Z,15Z)/20:5(5Z,8Z,11Z,14Z,17Z)); Coenzyme A; Cytidine monophosphate; Cytidine triphosphate; Dihydroxyacetone phosphate; Glycerol 3-phosphate; Hydrogen Ion; LPA(18:1(11Z)/0:0); NAD; NADH; PA(18:1(11Z)/18:3(9Z,12Z,15Z)); PG(18:1(11Z)/18:3(9Z,12Z,15Z)); PGP(18:1(11Z)/18:3(9Z,12Z,15Z)); Phosphate; Pyrophosphate; Water; alpha-Linolenoyl-CoA; cis-Vaccenoyl-CoA

## References
PMID 22409430, PMID 28978773, PMID 26121959, PMID 7906398, PMID 9851916, PMID 24449268